One subsystem of S5_Dataset_SDH_Coupling (fcentler/microbialSim), a genome-scale metabolic model of an organism or community that the file does not name: 3 reactions and 4 genes.

1. (2-Aminoethyl)phosphonate:pyruvate aminotransferase, EC 2.6.1.37
   Pyruvate + 2-Aminoethylphosphonate <-> L-Alanine + Phosphonoacetaldehyde  (cytoplasm)
   Genes: Sfum_2895

2. 2-Phosphonoacetaldehyde phosphonohydrolase, EC 3.11.1.1
   H2O + Phosphonoacetaldehyde <-> Orthophosphate + H+ + Acetaldehyde  (cytoplasm)
   Genes: Sfum_1731 or Sfum_2896

3. acetyl-CoA:demethylphosphinothricin N-acetyltransferase
   Acetyl-CoA + Demethylphosphinothricin <-> CoA + H+ + N-Acetyldemethylphosphinothricin  (cytoplasm)
   Genes: Sfum_2004

Subsystem: Phosphonate and phosphinate metabolism